One subsystem of B_producta (DriesClose/Validation-PaRMMoSaHN), a genome-scale metabolic model of an organism or community that the file does not name: 3 reactions and 1 gene.

1. ATP:D-fructose 6-phosphotransferase, EC 2.7.1.4
   ATP + D-Fructose => H+ + ADP + D-fructose-6-phosphate  (cytosol)
   Genes: OCPOBL_15080

2. ATP:D-fructose 6-phosphotransferase, EC 2.7.1.4
   ATP + D-Fructose => H+ + ADP + 6-O-phosphonato-beta-D-fructofuranose  (cytosol)
   Genes: OCPOBL_15080

3. ATP:D-fructose 6-phosphotransferase, EC 2.7.1.4
   ATP + FRUCTOSE => H+ + ADP + 6-O-phosphonato-beta-D-fructofuranose  (cytosol)
   Genes: OCPOBL_15080

Subsystem: mannitol cycle